Path2Models BMID000000141658: Benzoate degradation
Organism: Pseudomonas fulva (strain 12-X)
24 reactions and 56 genes.
The model assigns no subsystems; reactions are grouped by the KEGG pathway of their KEGG reaction, so a group may be only a fragment of its pathway. Arrows are two-way because the pipeline did not curate directions.

- CoA + acetoacetyl-CoA(4-) ⇌ 2 acetyl-CoA(4-) in the intracellular. Acetyl-CoA:acetyl-CoA C-acetyltransferase (EC 2.3.1.16, 2.3.1.9), encoded by Psefu_0532 or Psefu_1720 or Psefu_3385 or Psefu_4042.
- CoA + 3-oxoadipyl-CoA(5-) ⇌ acetyl-CoA(4-) + succinyl-CoA(5-) in the intracellular. Succinyl-CoA:acetyl-CoA C-acyltransferase (EC 2.3.1.-, 2.3.1.16, 2.3.1.174), encoded by Psefu_1301 or Psefu_2037.
- H(+) + NADH(2-) + acetyl-CoA(4-) ⇌ CoA + acetaldehyde + NAD(+) in the intracellular. acetaldehyde:NAD+ oxidoreductase (CoA-acetylating) (EC 1.2.1.10), encoded by MetaCyc_GHQV_718_MONOMER or MetaCyc_GHQV_1105_MONOMER or MetaCyc_GHQV_1431_MONOMER or MetaCyc_GHQV_2074_MONOMER or MetaCyc_GHQV_2132_MONOMER or MetaCyc_GHQV_2378_MONOMER.
- pyruvate + acetaldehyde ⇌ 4-hydroxy-2-oxopentanoate in the intracellular. 4-hydroxy-2-oxopentanoate pyruvate-lyase (acetaldehyde-forming) (EC 4.1.3.39), encoded by MetaCyc_GHQV_1122_MONOMER.
- H2O + 2-Hydroxy-2,4-pentadienoate ⇌ 4-hydroxy-2-oxopentanoate in the intracellular. R02601 (EC 4.2.1.-, 4.2.1.80), no gene assigned.
- NADH(2-) + CO(2) + catechol ⇌ (1R,6S)-1,6-dihydroxycyclohexa-2,4-diene-1-carboxylate + NAD(+) in the intracellular. (1R,6S)-1,6-dihydroxycyclohexa-2,4-diene-1-carboxylate:NAD+ oxidoreductase (decarboxylating) (EC 1.3.1.25), encoded by Psefu_2026 or MetaCyc_GHQV_2056_MONOMER.
- H(+) + NADH(2-) + benzoate + dioxygen ⇌ (1R,6S)-1,6-dihydroxycyclohexa-2,4-diene-1-carboxylate + NAD(+) in the intracellular. R05621 (EC 1.14.12.10), encoded by Psefu_2023 or Psefu_2024 or Psefu_2025 or MetaCyc_GHQV_2054_MONOMER.
- H(+) + benzoate + dioxygen + NADPH ⇌ (1R,6S)-1,6-dihydroxycyclohexa-2,4-diene-1-carboxylate + NADP(+) in the intracellular. R05622 (EC 1.14.12.10), encoded by Psefu_2023 or Psefu_2024 or Psefu_2025.
- H2O + 3,4-dihydroxybenzoate + NADP(+) ⇌ H(+) + 4-hydroxybenzoate + dioxygen + NADPH in the intracellular. 4-hydroxybenzoate,NADPH:oxygen oxidoreductase (3-hydroxylating) (EC 1.14.13.2, 1.14.13.33), encoded by Psefu_4056 or MetaCyc_GHQV_4134_MONOMER.
- H2O + 4-hydroxybenzoyl-CoA(4-) ⇌ H(+) + CoA + 4-hydroxybenzoate in the intracellular. 4-Hydroxybenzoyl-CoA hydrolase (EC 3.1.2.23), encoded by Psefu_1530.
- diphosphate(3-) + AMP + 4-hydroxybenzoyl-CoA(4-) ⇌ CoA + 4-hydroxybenzoate + ATP in the intracellular. 4-Hydroxybenzoate:CoA ligase (AMP-forming) (EC 6.2.1.27), encoded by Psefu_1530.
- H2O + 3,4-dihydroxybenzoate + NAD(+) ⇌ H(+) + NADH(2-) + 4-hydroxybenzoate + dioxygen in the intracellular. 4-hydroxybenzoate,NADH:oxygen oxidoreductase (3-hydroxylating) (EC 1.14.13.33), encoded by Psefu_4056.
- 2-Hydroxymuconate semialdehyde + H2O + NAD(+) ⇌ H(+) + NADH(2-) + (3E)-2-oxohex-3-enedioate in the intracellular. 2-Hydroxymuconate semialdehyde:NAD+ 6-oxidoreductase (EC 1.2.1.-, 1.2.1.32, 1.2.1.85), encoded by MetaCyc_GHQV_4219_MONOMER.
- H(+) + (3E)-2-oxohex-3-enedioate ⇌ CO(2) + 2-Hydroxy-2,4-pentadienoate in the intracellular. 4-Oxalocrotonate carboxy-lyase (EC 4.1.1.77), no gene assigned.
- H(+) + 2-(carboxylatomethyl)-5-oxo-2,5-dihydro-2-furoate(2-) ⇌ CO(2) + 5-oxo-4,5-dihydro-2-furylacetate in the intracellular. 4-Carboxymuconolactone carboxy-lyase (EC 4.1.1.44), encoded by Psefu_0094 or Psefu_1111 or Psefu_2041 or MetaCyc_GHQV_94_MONOMER or MetaCyc_GHQV_1137_MONOMER or MetaCyc_GHQV_2071_MONOMER.
- H2O + 5-oxo-4,5-dihydro-2-furylacetate ⇌ H(+) + 3-oxoadipate in the intracellular. 4-carboxymethylbut-3-en-4-olide enol-lactonohydrolase (EC 3.1.1.24), encoded by Psefu_2040 or MetaCyc_GHQV_2070_MONOMER.
- 5-oxo-2,5-dihydro-2-furylacetate ⇌ 5-oxo-4,5-dihydro-2-furylacetate in the intracellular. 5-oxo-2,5-dihydrofuran-2-acetate delta3-delat2-isomerase (EC 5.3.3.4), encoded by Psefu_2032 or MetaCyc_GHQV_2062_MONOMER.
- H(+) + trans-glutaconyl-CoA ⇌ CO(2) + crotonoyl-CoA(4-) in the intracellular. Glutaconyl-1-CoA carboxy-lyase (EC 1.3.8.6, 4.1.1.70), encoded by MetaCyc_GHQV_211_MONOMER.
- H2O + crotonoyl-CoA(4-) ⇌ (S)-3-hydroxybutanoyl-CoA(4-) in the intracellular. (S)-3-Hydroxybutanoyl-CoA hydro-lyase (EC 4.2.1.-, 4.2.1.116, 4.2.1.17, 4.2.1.55), encoded by Psefu_2263 or Psefu_2679 or Psefu_2918 or MetaCyc_GHQV_1320_MONOMER or MetaCyc_GHQV_1744_MONOMER or MetaCyc_GHQV_2296_MONOMER or MetaCyc_GHQV_2402_MONOMER or MetaCyc_GHQV_2723_MONOMER or MetaCyc_GHQV_3326_MONOMER or MetaCyc_GHQV_4123_MONOMER.
- H(+) + acetoacetyl-CoA(4-) + NADPH ⇌ (S)-3-hydroxybutanoyl-CoA(4-) + NADP(+) in the intracellular. (S)-3-Hydroxybutanoyl-CoA:NADP+ oxidoreductase (EC 1.1.1.157, 1.1.1.35), encoded by Psefu_4236 or Psefu_1300 or Psefu_2918.
- 2 H(+) + 3-carboxy-cis,cis-muconate(3-) ⇌ 3,4-dihydroxybenzoate + dioxygen in the intracellular. Protocatechuate:oxygen 3,4-oxidoreductase (decyclizing) (EC 1.13.11.3), encoded by Psefu_2781 or Psefu_2782 or MetaCyc_GHQV_2831_MONOMER or MetaCyc_GHQV_2832_MONOMER.
- 2 H(+) + cis,cis-muconate ⇌ catechol + dioxygen in the intracellular. Catechol:oxygen 1,2-oxidoreductase(decyclizing) (EC 1.13.11.1), encoded by Psefu_2033 or MetaCyc_GHQV_2063_MONOMER.
- H(+) + 3-carboxy-cis,cis-muconate(3-) ⇌ 2-(carboxylatomethyl)-5-oxo-2,5-dihydro-2-furoate(2-) in the intracellular. 2-Carboxy-2,5-dihydro-5-oxofuran-2-acetate lyase (decyclizing) (EC 5.5.1.2), encoded by Psefu_2039 or MetaCyc_GHQV_2069_MONOMER.
- H(+) + cis,cis-muconate ⇌ 5-oxo-2,5-dihydro-2-furylacetate in the intracellular. 2,5-Dihydro-5-oxofuran-2-acetate lyase (decyclizing) (EC 5.5.1.1), encoded by Psefu_2031 or MetaCyc_GHQV_2061_MONOMER.